Cardiolipin Biosynthesis CL(i-13:0/15:0/22:0/22:0) (SMP0232755)

Organism: Homo sapiens
Category: Metabolite Pathway / Metabolic

Reactions among these elements:
1. Dihydroxyacetone phosphate + NADH => Glycerol 3-phosphate + NAD; enzyme: Glycerol-3-phosphate dehydrogenase [NAD(+)], cytoplasmic (GPD1)
2. Isotridecanoyl-CoA + Glycerol 3-phosphate => Coenzyme A + LysoPA(i-13:0/0:0); enzyme: Glycerol-3-phosphate acyltransferase (GPAM)

Proteins:
Glycerol-3-phosphate dehydrogenase [NAD(+)], cytoplasmic (GPD1, P21695); 1-Acyl-sn-glycerol-3-phosphate acyltransferase epsilon (AGPAT5, Q9NUQ2); Phosphatidate cytidylyltransferase 2 (CDS2, O95674); CDP-diacylglycerol--glycerol-3-phosphate 3-phosphatidyltransferase, mitochondrial (PGS1, Q32NB8); Phosphatidylglycerophosphatase and protein-tyrosine phosphatase 1 (PTPMT1, Q8WUK0); Cardiolipin synthase (CRLS1, Q9UJA2); Glycerol-3-phosphate acyltransferase

Genes in the diagram:
GPAM

Metabolites:
CDP-DG(22:0/22:0); Coenzyme A; Cytidine monophosphate; Cytidine triphosphate; Dihydroxyacetone phosphate; Glycerol 3-phosphate; Hydrogen Ion; Isotridecanoyl-CoA; LysoPA(i-13:0/0:0); NAD; NADH; Pentadecanoyl-CoA; PG(16:0/16:0); Phosphate; Pyrophosphate; Water

Summary:
Cardiolipin (CL) is an important component of the inner mitochondrial membrane where it constitutes about 20% of the total lipid composition. It is essential for the optimal function of numerous enzymes that are involved in mitochondrial energy metabolism (Wikipedia). Cardiolipin biosynthesis occurs mainly in the mitochondria, but there also exists an alternative synthesis route for CDP-diacylglycerol that takes place in the endoplasmic reticulum. This second route may supplement this pathway. All membrane-localized enzymes are coloured dark green in the image. First, dihydroxyacetone phosphate (or glycerone phosphate) from glycolysis is used by the cytosolic enzyme glycerol-3-phosphate dehydrogenase [NAD(+)] to synthesize sn-glycerol 3-phosphate. Second, the mitochondrial outer membrane enzyme glycerol-3-phosphate acyltransferase esterifies an acyl-group to the sn-1 position of sn-glycerol 3-phosphate to form 1-acyl-sn-glycerol 3-phosphate (lysophosphatidic acid or LPA). Third, the enzyme 1-acyl-sn-glycerol-3-phosphate acyltransferase converts LPA into phosphatidic acid (PA or 1,2-diacyl-sn-glycerol 3-phosphate) by esterifying an acyl-group to the sn-2 position of the glycerol backbone. PA is then transferred to the inner mitochondrial membrane to continue cardiolipin synthesis. Fourth, magnesium-dependent phosphatidate cytidylyltransferase catalyzes the conversion of PA into CDP-diacylglycerol. Fifth, CDP-diacylglycerol--glycerol-3-phosphate 3-phosphatidyltransferase synthesizes phosphatidylglycerophosphate (PGP). Sixth, phosphatidylglycerophosphatase and protein-tyrosine phosphatase dephosphorylates PGP to form phosphatidylglycerol (PG). Last, cardiolipin synthase catalyzes the synthesis of cardiolipin by transferring a phosphatidyl group from a second CDP-diacylglycerol to PG. It requires a divalent metal cation cofactor.

References:
PMID 16678169, PMID 21173190, PMID 22409430, PMID 16460752, PMID 24549054, PMID 7772607, PMID 14702039, PMID 17974005